CA1 (SystemsBioinformatics/pub-data): Transport, Outer Membrane
Organism: Pseudomonas putida KT2440
47 reactions and 17 genes.
The model file names no subsystems; reactions are grouped by the subsystem or pathway that their identifiers have in BiGG, VMH, KEGG or MetaCyc, so a group may be only a fragment of its pathway.

- 3,4-Dihydroxybenzoate [extracellular space] <-> 3,4-Dihydroxybenzoate [periplasm]. 3,4DHBZt2, encoded by PP_1382. MetaNetX (MNX) Equation: MNXR109
- 3,4-Dihydroxy-trans-cinnamate [extracellular space] <-> 3,4-Dihydroxy-trans-cinnamate [periplasm]. DHCINM transport via diffusion  extracellular to periplasm, no gene assigned. MetaNetX (MNX) Equation: MNXR110
- 3-Methylbutanoic acid [extracellular space] <-> 3-Methylbutanoic acid [periplasm]. 3-methylbutanoic acid transport via diffusion (extracellular to periplasm), encoded by PP_1121 or PP_4198. MetaNetX (MNX) Equation: MNXR81374
- 4-Hydroxybenzaldehyde [extracellular space] <-> 4-Hydroxybenzaldehyde [periplasm]. 4-hydroxybenzaldehyde transport via diffusion (extracellular to periplasm), encoded by PP_1121 or PP_4198. MetaNetX (MNX) Equation: MNXR81397
- 4-Hydroxybenzoate [extracellular space] <-> 4-Hydroxybenzoate [periplasm]. 4-Hydroxybenzoate transport (extracellular), encoded by PP_1121 or PP_4198. MetaNetX (MNX) Equation: MNXR233
- Adenosine [extracellular space] <-> Adenosine [periplasm]. Adenosine transport via diffusion (extracellular to periplasm), no gene assigned. MetaNetX (MNX) Equation: MNXR490
- Arsenate [extracellular space] <-> Arsenate [periplasm]. Arsenate transporter (extracellular to periplasm), encoded by PP_1121 or PP_4198. MetaNetX (MNX) Equation: MNXR66725
- Butanol [extracellular space] <-> Butanol [periplasm]. Butanol transport via diffusion (extracellular to periplasm), encoded by PP_1121 or PP_4198. MetaNetX (MNX) Equation: MNXR81821
- Benzaldehyde [periplasm] <-> Benzaldehyde [extracellular space]. Benzaldehyde transport via diffusion (Extra-organism to periplasm), encoded by PP_1121 or PP_4198. MetaNetX (MNX) Equation: MNXR81834
- Benzoate [extracellular space] <-> Benzoate [periplasm]. Benzoate transport via diffusion (extracellular to periplasm), encoded by PP_1121 or PP_3168 or PP_4198. MetaNetX (MNX) Equation: MNXR990
- Choline sulfate [extracellular space] <-> Choline sulfate [periplasm]. CHOLS LPAREN ex RPAREN, encoded by PP_1654. MetaNetX (MNX) Equation: MNXR1155
- H+ [periplasm] + Chloramphenicol [periplasm] -> H+ [cytosol] + Chloramphenicol [extracellular space]. Chloramphenicol transport via TolC system, encoded by (PP_1386 and PP_4923) or (PP_3456 and PP_4923) or (PP_1385 and PP_1386 and PP_4923) or (PP_1386 and PP_3456 and PP_4923). MetaNetX (MNX) Equation: MNXR82014
- Coniferol [extracellular space] <-> Coniferol [periplasm]. Conyferyl alcohol transport via diffusion  extracellular to periplasm, no gene assigned. MetaNetX (MNX) Equation: MNXR1242
- Chromate [extracellular space] <-> Chromate [periplasm]. Cromate transport via diffusion (extracellular to periplasm), encoded by PP_1121 or PP_4198. MetaNetX (MNX) Equation: MNXR82056
- Deoxyadenosine [extracellular space] <-> Deoxyadenosine [periplasm]. Deoxyadenosine transport via diffusion (extracellular to periplasm), no gene assigned. MetaNetX (MNX) Equation: MNXR1407
- Deoxycytidine [extracellular space] <-> Deoxycytidine [periplasm]. Deoxycytidine transport via diffusion (extracellular to periplasm), no gene assigned. MetaNetX (MNX) Equation: MNXR1479
- Dodecanoate (n-C12:0) [extracellular space] -> Dodecanoate (n-C12:0) [periplasm]. Fatty acid (dodecanoate) transport via facilitated irreversible diffusion (extracellular to periplasm), encoded by PP_1689. MetaNetX (MNX) Equation: MNXR1481
- H+ [periplasm] + Doxorubicin [periplasm] -> H+ [cytosol] + Doxorubicin [extracellular space]. Doxorubicin transport via TolC system, encoded by (PP_1386 and PP_4923) or (PP_3456 and PP_4923) or (PP_1385 and PP_1386 and PP_4923) or (PP_1386 and PP_3456 and PP_4923). MetaNetX (MNX) Equation: MNXR82389
- H+ [periplasm] + Fe(III)dicitrate [extracellular space] -> H+ [cytosol] + Fe(III)dicitrate [periplasm]. Ferric-dicitrate transport via ton system (extracellular), encoded by (PP_4613 and PP_5306) or (PP_0525 and PP_5306 and PP_5307) or (PP_4613 and PP_5306 and PP_5307). MetaNetX (MNX) Equation: MNXR82827
- H+ [periplasm] + Fe-enterobactin [extracellular space] -> H+ [cytosol] + Fe-enterobactin [periplasm]. Fe-enterobactin transport via ton system (extracellular), encoded by (PP_2242 and PP_5306) or (PP_5306 and PP_5307) or (PP_2242 and PP_5306 and PP_5307). MetaNetX (MNX) Equation: MNXR68986
- H+ [periplasm] + Fusidic acid [periplasm] -> H+ [cytosol] + Fusidic acid [extracellular space]. Fusidic acid transport via TolC system, encoded by (PP_1386 and PP_4923) or (PP_3456 and PP_4923) or (PP_1385 and PP_1386 and PP_4923) or (PP_1386 and PP_3456 and PP_4923). MetaNetX (MNX) Equation: MNXR82887
- Guanine [extracellular space] <-> Guanine [periplasm]. Guanine transport via diffusion (extracellular to periplasm), encoded by PP_1121 or PP_4198. MetaNetX (MNX) Equation: MNXR2846
BioCyc: META:TRANS-RXN0-578
- Bicarbonate [extracellular space] <-> Bicarbonate [periplasm]. Bicarbonate transport via diffusion (extracellular to periplasm), no gene assigned. MetaNetX (MNX) Equation: MNXR69197
- Hexadecanoate (n-C16:0) [extracellular space] -> Hexadecanoate (n-C16:0) [periplasm]. Hexadecanoate transport via facilitated irreversible diffusion (extracellular to periplasm), encoded by PP_1689. MetaNetX (MNX) Equation: MNXR1964
- Hexadecenoate (n-C16:1) [extracellular space] -> Hexadecenoate (n-C16:1) [periplasm]. Hexadecenoate transport via facilitated irreversible diffusion (extracellular to periplasm), encoded by PP_1689. MetaNetX (MNX) Equation: MNXR1968
- Inosine [extracellular space] <-> Inosine [periplasm]. Inosine transport via diffusion (extracellular to periplasm), no gene assigned. MetaNetX (MNX) Equation: MNXR3115
- L-Cysteate [extracellular space] <-> L-Cysteate [periplasm]. L-cysteate transport via ABC system  (extracellular to periplasm), encoded by PP_1121 or PP_4198. MetaNetX (MNX) Equation: MNXR82472
- Maltose [extracellular space] -> Maltose [periplasm]. MaltoseMaltotriose transport via diffusion (extracellular to periplasm) irreversible, no gene assigned. MetaNetX (MNX) Equation: MNXR3405
BioCyc: META:RXN0-1741;META:RXN-14351;META:TRANS-RXN0-575;META:TRANS-RXN-239
- H+ [periplasm] + Minocycline [periplasm] -> H+ [cytosol] + Minocycline [extracellular space]. Minocycline transport via TolC system, encoded by (PP_1386 and PP_4923) or (PP_3456 and PP_4923) or (PP_1385 and PP_1386 and PP_4923) or (PP_1386 and PP_3456 and PP_4923). MetaNetX (MNX) Equation: MNXR83361
- Nitrogen [extracellular space] <-> Nitrogen [periplasm]. Nitrogen exchange, diffusion (extra-organism to periplasm), encoded by PP_1121 or PP_4198. MetaNetX (MNX) Equation: MNXR3686
- Octadecanoate (n-C18:0) [extracellular space] -> Octadecanoate (n-C18:0) [periplasm]. Octadecanoate transport via facilitated irreversible diffusion (extracellular to periplasm), encoded by PP_1689. MetaNetX (MNX) Equation: MNXR3942
- Octadecenoate (n-C18:1) [extracellular space] -> Octadecenoate (n-C18:1) [periplasm]. Octadecenoate (n-C18:1) transport via facilitated irreversible diffusion (extracellular to periplasm), encoded by PP_1689. MetaNetX (MNX) Equation: MNXR3944
- Oxalate [extracellular space] <-> Oxalate [periplasm]. Oxalate:Formate antiporter (extracellular to periplasm), encoded by PP_1121 or PP_4198. MetaNetX (MNX) Equation: MNXR4002
- Protoheme [periplasm] -> Protoheme [extracellular space]. Protoheme transport irreversible out via diffusion (periplasm to extracellular), no gene assigned. MetaNetX (MNX) Equation: MNXR78986
- 1-Propanol [extracellular space] <-> 1-Propanol [periplasm]. Propanol transport via diffusion (extracellular to periplasm), encoded by PP_1121 or PP_4198. MetaNetX (MNX) Equation: MNXR82616
- P-methyltoluene [extracellular space] <-> P-methyltoluene [periplasm]. P Xylt1, no gene assigned. MetaNetX (MNX) Equation: MNXR4010
- H+ [periplasm] + Salmochelin-S4-Fe-III [extracellular space] -> H+ [cytosol] + Salmochelin-S4-Fe-III [periplasm]. Salmochelin S4 Fe III transport via ton system extracellular, encoded by (PP_1006 and PP_5306) or (PP_1200 and PP_2242) or (PP_2242 and PP_5306) or (PP_1006 and PP_5306 and PP_5307) or (PP_2242 and PP_5306 and PP_5307). MetaNetX (MNX) Equation: MNXR84164
- Trans 4 Hydroxycinnamate [extracellular space] <-> Trans 4 Hydroxycinnamate [periplasm]. T4HCINNM transport via diffusion  extracellular to periplasm, no gene assigned. MetaNetX (MNX) Equation: MNXR4973
- Toluene [extracellular space] <-> Toluene [periplasm]. Toluene  outer membrane porin transport, encoded by PP_1121 or PP_4198. MetaNetX (MNX) Equation: MNXR5114
- Tetradecanoate (n-C14:0) [extracellular space] -> Tetradecanoate (n-C14:0) [periplasm]. Tetradecanoate transport via facilitated irreversible diffusion (extracellular to periplasm), encoded by PP_1689. MetaNetX (MNX) Equation: MNXR1956
- Tetradecenoate (n-C14:1) [extracellular space] -> Tetradecenoate (n-C14:1) [periplasm]. Tetradecenoate transport via facilitated irreversible diffusion (extracellular to periplasm), encoded by PP_1689. MetaNetX (MNX) Equation: MNXR50882
- H+ [periplasm] + Tetracycline [periplasm] -> H+ [cytosol] + Tetracycline [extracellular space]. Tetracycline transport via TolC system, encoded by (PP_1386 and PP_4923) or (PP_3456 and PP_4923) or (PP_1385 and PP_1386 and PP_4923) or (PP_1386 and PP_3456 and PP_4923). MetaNetX (MNX) Equation: MNXR84360
- Uridine [extracellular space] <-> Uridine [periplasm]. Uridine transport via diffusion (extracellular to periplasm), no gene assigned. MetaNetX (MNX) Equation: MNXR5309
- Novobiocin [extracellular space] <-> Novobiocin [periplasm]. Novobiocin transport via diffusion (extracellular to periplasm), spontaneous (no gene). MetaNetX (MNX) Equation: MNXR82604
- H+ [periplasm] + Novobiocin [periplasm] -> H+ [cytosol] + Novobiocin [extracellular space]. Novobiocin transport via TolC system, encoded by (PP_1386 and PP_4923) or (PP_3456 and PP_4923) or (PP_1385 and PP_1386 and PP_4923) or (PP_1386 and PP_3456 and PP_4923). MetaNetX (MNX) Equation: MNXR83467
- Rifampin [extracellular space] <-> Rifampin [periplasm]. Rifampin transport via diffusion (extracellular to periplasm), spontaneous (no gene). MetaNetX (MNX) Equation: MNXR82627
- H+ [periplasm] + Rifampin [periplasm] -> H+ [cytosol] + Rifampin [extracellular space]. Rifampin transport via TolC system, encoded by (PP_1386 and PP_4923) or (PP_3456 and PP_4923) or (PP_1385 and PP_1386 and PP_4923) or (PP_1386 and PP_3456 and PP_4923). MetaNetX (MNX) Equation: MNXR84112